One subsystem of Lactobacillus paracasei subsp. tolerans DSM 20258 (Tjmoutinho/Lactobacillus), a genome-scale metabolic model of Lacticaseibacillus paracasei subsp. tolerans DSM 20258: 6 reactions and 4 genes.
The model file names no subsystems; reactions are grouped by the subsystem or pathway that their identifiers have in BiGG, VMH, KEGG or MetaCyc, so a group may be only a fragment of its pathway.

- H2O + NAD + D-Erythrose4-phosphate → NADH + 2 H+ + 4-Phosphoerythronate in the cytosol. D-erythrose 4-phosphate:NAD+ oxidoreductase (EC 1.2.1.72), encoded by 1423830_._3_._peg_._1614.
- ATP + Pyridoxal ⇌ ADP + Pyridoxal phosphate + H+ in the cytosol. ATP:pyridoxal 5'-phosphotransferase (EC 2.7.1.35), encoded by 1423830_._3_._peg_._358 or 1423830_._3_._peg_._2679.
- H2O + 4-(Phosphonooxy)-threonine → Phosphate + 4-Hydroxy-L-threonine in the cytosol. O-Phospho-4-hydroxy-L-threonine phospho-lyase (adding water) (EC 4.2.3.1), encoded by 1423830_._3_._peg_._2678.
- ATP + Pyridoxol ⇌ ADP + H+ + Pyridoxine phosphate in the cytosol. ATP:pyridoxine 5'-phosphotransferase (EC 2.7.1.-, 2.7.1.35), encoded by 1423830_._3_._peg_._358 or 1423830_._3_._peg_._2679.
- ATP + PM ⇌ ADP + H+ + Pyridoxamine phosphate in the cytosol. ATP:pyridoxal 5'-phosphotransferase (EC 2.7.1.35), encoded by 1423830_._3_._peg_._358 or 1423830_._3_._peg_._2679.
- L-Glutamine + Glyceraldehyde3-phosphate + D-Ribulose5-phosphate → 3 H2O + Phosphate + Pyridoxal phosphate + L-Glutamate + H+ in the cytosol. Pyridoxal 5-phosphate synthase, no gene assigned.

Genes: 1423830_._3_._peg_._1614, 1423830_._3_._peg_._358, 1423830_._3_._peg_._2679, 1423830_._3_._peg_._2678

Subsystem: Vitamin B6 metabolism